bile acid biosynthesis, neutral pathway in an organism or community that the file does not name
Subsystem of filtered-Reactions.tbl (DriesClose/Validation-PaRMMoSaHN), a genome-scale metabolic model of an organism or community that the file does not name. It holds 15 reactions and 3 genes.

- NAD + Androsterone ⇌ H+ + NADH + Androstanedione in the cytosol. Androsterone:NAD+ oxidoreductase (EC 1.1.1.213), encoded by KDHFCO_01455. KEGG R02476; MetaNetX MNXR107533.
- NADP + Androsterone ⇌ H+ + NADPH + Androstanedione in the cytosol. Androsterone:NADP+ oxidoreductase (EC 1.1.1.213), encoded by KDHFCO_01455. KEGG R02477; MetaNetX MNXR107534.
- Propionyl-CoA + Choloyl-CoA ⇌ CoA + 3alpha,7alpha,12alpha-Trihydroxy-5beta-24-oxocholestanoyl-CoA in the cytosol. 3alpha,7alpha,12alpha-trihydroxy-5beta-cholanoyl-CoA:propanoyl-CoA C-acyltransferase (EC 2.3.1.176, 2.3.1.154), encoded by KDHFCO_10185. KEGG R03719; MetaNetX MNXR108369.
- H2O + 3alpha,7alpha-Dihydroxy-5beta-cholest-24-enoyl-CoA ⇌ 3alpha,7alpha,24-Trihydroxy-5beta-cholestanoyl-CoA in the cytosol. 3alpha,7alpha,24-trihydroxy-5beta-cholestanoyl-CoA hydro-lyase [3alpha,7alpha-dihydroxy-5beta-cholest-24-enoyl-CoA-forming] (EC 4.2.1.107), encoded by KDHFCO_09250. KEGG R04809; MetaNetX MNXR109133.
- 3alpha,7alpha,12alpha,24-Tetrahydroxy-5beta-cholestanoyl-CoA ⇌ H2O + 3alpha,7alpha,12alpha-Trihydroxy-5beta-cholest-24-enoyl-CoA in the cytosol. (24R,25R)-3alpha,7alpha,12alpha,24-tetrahydroxy-5beta-cholestanoyl-CoA hydro-lyase (EC 4.2.1.107), encoded by KDHFCO_09250. KEGG R04813; MetaNetX MNXR109137.
- (24R,25R)-3alpha,7alpha,12alpha,24-Tetrahydroxy-5beta-cholestan-26- oyl-CoA ⇌ H2O + 3alpha,7alpha,12alpha-Trihydroxy-5beta-cholest-24-enoyl-CoA in the cytosol. (24R,25R)-3alpha,7alpha,12alpha,24-tetrahydroxy-5beta-cholestanoyl-CoA hydro-lyase (EC 4.2.1.107), encoded by KDHFCO_09250.
- NAD + 5beta-Cholestane-3alpha,7alpha-diol ⇌ H+ + NADH + 7alpha-Hydroxy-5beta-cholestan-3-one in the cytosol. 3alpha,7alpha-Dihydroxy-5beta-cholestane:NAD+ oxidoreductase (B-specific) (EC 1.1.1.213), encoded by KDHFCO_01455. KEGG R04818; MetaNetX MNXR109139.
- NADP + 5beta-Cholestane-3alpha,7alpha-diol ⇌ H+ + NADPH + 7alpha-Hydroxy-5beta-cholestan-3-one in the cytosol. 3alpha,7alpha-Dihydroxy-5beta-cholestane:NADP+ oxidoreductase (B-specific) (EC 1.1.1.213), encoded by KDHFCO_01455. KEGG R04819; MetaNetX MNXR109140.
- NAD + 3alpha,7alpha,12alpha-Trihydroxycoprostane ⇌ H+ + NADH + 7alpha,12alpha-Dihydroxy-5beta-cholestan-3-one in the cytosol. 3alpha,7alpha,12alpha-Trihydroxy-5beta-cholestane:NAD+ oxidoreductase (B-specific) (EC 1.1.1.213), encoded by KDHFCO_01455. KEGG R04824; MetaNetX MNXR109142.
- NADP + 3alpha,7alpha,12alpha-Trihydroxycoprostane ⇌ H+ + NADPH + 7alpha,12alpha-Dihydroxy-5beta-cholestan-3-one in the cytosol. 3alpha,7alpha,12alpha-Trihydroxy-5beta-cholestane:NADP+ oxidoreductase (B-specific) (EC 1.1.1.213), encoded by KDHFCO_01455. KEGG R04825; MetaNetX MNXR109143.
- Propionyl-CoA + 4,8,12-Trimethyltridecanoyl-CoA ⇌ CoA + 3-Oxopristanoyl-CoA in the cytosol. 4,8,12-Trimethyltridecanoyl-CoA:propanoyl-CoA C2-4,8,12-trimethyltridecanoyltransferase (EC 2.3.1.176, 2.3.1.154), encoded by KDHFCO_10185. KEGG R05330; MetaNetX MNXR109488.
- H+ + NADPH + 5alpha-Pregnane-3,20-dione ⇌ NADP + 3-alpha-OH DHP in the cytosol. 3alpha-hydroxy-5alpha-pregnan-20-one:NADP+ 3-oxidoreductase(A-specific) (EC 1.1.1.213), encoded by KDHFCO_01455. KEGG R07138, R08957; MetaNetX MNXR110839.
- Propionyl-CoA + Chenodeoxycholoyl-CoA ⇌ CoA + 3alpha,7alpha-Dihydroxy-5beta-24-oxocholestanoyl-CoA in the cytosol. Propanoyl-CoA:acetyl-CoA C-acyltransferase (EC 2.3.1.176, 2.3.1.154), encoded by KDHFCO_10185. KEGG R04811; MetaNetX MNXR109135.
- H+ + NADPH + Allopregnane-21-ol-3,20-dione ⇌ NADP + 5-alpha-THDOC in the cytosol. 3alpha,21-dihydroxy-5alpha-pregnan-20-one:NADP+ 3-oxidoreductase(A-specific) (EC 1.1.1.213), encoded by KDHFCO_01455. KEGG R08955; MetaNetX MNXR112445.
- H+ + NADPH + Allopregnan-20alpha-ol-3-one ⇌ NADP + Allopregnane-3alpha,20alpha-diol in the cytosol. 5alpha-pregnane-3alpha,20alpha-diol:NADP+ oxidoreductase(A-specific) (EC 1.1.1.213), encoded by KDHFCO_01455. KEGG R08960; MetaNetX MNXR112449.

Genes: KDHFCO_01455, KDHFCO_10185, KDHFCO_09250